Drug metabolism - cytochrome P450 in Gardnerella vaginalis
Subsystem of 2702.436 (emmamglass/bacterialvaginosis_interactions), a genome-scale metabolic model of Gardnerella vaginalis. It holds 4 reactions and 2 genes.
The model file names no subsystems; reactions are grouped by the subsystem or pathway that their identifiers have in BiGG, VMH, KEGG or MetaCyc, so a group may be only a fragment of its pathway.
The model names genes by KEGG entries, such as gvg:HMPREF0421_20841. These are probably homologs, not this organism's own genes.

1. 2-phenyl-1,3-propanediol monocarbamate:NAD+ oxidoreductase (rxn11834_c), EC 1.1.1.1
   2-Phenyl-1,3-propanediol monocarbamate + NAD ⇌ 3-Carbamoyl-2-phenylpropionaldehyde + NADH + H+  (cytosol)
   Genes: gvg:HMPREF0421_20841

2. 4-hydroxy-5-phenyltetrahydro-1,3-oxazin-2-one:NAD+ oxidoreductase (rxn11838_c), EC 1.1.1.1
   4-Hydroxy-5-phenyltetrahydro-1,3-oxazin-2-one + NAD → 5-Phenyl-1,3-oxazinane-2,4-dione + NADH + H+  (cytosol)
   Genes: gvg:HMPREF0421_20841

3. alcophosphamide:NAD+ oxidoreductase (rxn11809_c), EC 1.1.1.1
   Aldophosphamide + NADH + H+ ⇌ Alcophosphamide + NAD  (cytosol)
   Genes: gvg:HMPREF0421_20841

4. 4-Glutathionyl Cyclophosphamide Hydrolase (rxn11808_c), EC 2.5.1.18
   GSH + Aldophosphamide ⇌ 4-Glutathionyl cyclophosphamide + H2O  (cytosol)
   Genes: abs:AZOBR_p1130155